One subsystem of iteration2_140601_ijo1366_reduced (dmccloskey/SBaaS), a genome-scale metabolic model of Escherichia coli str. K-12 substr. MG1655: 18 reactions and 28 genes.

reaction | equation | compartment | EC | gene rule | PMID
5-Methylthio-D-ribose transport via proton symport (periplasm) | 5-Methylthio-D-ribose [cytoplasm] + H+ [cytoplasm] → H+ [periplasm] + 5-Methylthio-D-ribose [periplasm] | several | - | - | -
D-alanyl-D-alanine (DalaDala) transport via ABC system (periplasm) | ATP [cytoplasm] + D-Alanyl-D-alanine [periplasm] + H2O [cytoplasm] → Phosphate [cytoplasm] + ADP [cytoplasm] + H+ [cytoplasm] + D-Alanyl-D-alanine [cytoplasm] | several | - | (ddpA and ddpB and ddpC and ddpD and ddpF) or (dppA and dppB and dppC and dppD and dppF) | -
Cob(1)alamin transport via ABC system (periplasm) | Cob(I)alamin [periplasm] + H2O [cytoplasm] + ATP [cytoplasm] → Cob(I)alamin [cytoplasm] + H+ [cytoplasm] + ADP [cytoplasm] + Phosphate [cytoplasm] | several | 3.6.3.33 | btuC and btuD and btuF | -
D-alanine transport in via proton symport (periplasm) | D-Alanine [periplasm] + H+ [periplasm] → D-Alanine [cytoplasm] + H+ [cytoplasm] | several | - | cycA | -
D-glucose transport via PEP:Pyr PTS (periplasm) | D-Glucose [periplasm] + Phosphoenolpyruvate [cytoplasm] → Pyruvate [cytoplasm] + D-Glucose 6-phosphate [cytoplasm] | several | - | (crr and malX and ptsH and ptsI) or (crr and ptsG and ptsH and ptsI) or (manX and manY and manZ and ptsH and ptsI) | -
phosphatidylethanolamine transport via ABC system (n-C16:0, periplasm) | phosphatidylethanolamine (dihexadecanoyl, n-C16:0) [cytoplasm] + ATP [cytoplasm] + H2O [cytoplasm] → Phosphate [cytoplasm] + ADP [cytoplasm] + H+ [cytoplasm] + phosphatidylethanolamine (dihexadecanoyl, n-C16:0) [periplasm] | several | - | msbA | -
phosphatidylethanolamine transport via ABC system (n-C16:1, periplasm) | phosphatidylethanolamine (dihexadec-9enoyl, n-C16:1) [cytoplasm] + ATP [cytoplasm] + H2O [cytoplasm] → Phosphate [cytoplasm] + ADP [cytoplasm] + phosphatidylethanolamine (dihexadec-9enoyl, n-C16:1) [periplasm] + H+ [cytoplasm] | several | - | msbA | -
phosphatidylethanolamine transport via ABC system (n-C18:1, periplasm) | H2O [cytoplasm] + ATP [cytoplasm] + phosphatidylethanolamine (dioctadec-11-enoyl, n-C18:1) [cytoplasm] → phosphatidylethanolamine (dioctadec-11-enoyl, n-C18:1) [periplasm] + Phosphate [cytoplasm] + H+ [cytoplasm] + ADP [cytoplasm] | several | - | msbA | -
phosphatidylglycerol transport via ABC system (n-C16:0, periplasm) | H2O [cytoplasm] + ATP [cytoplasm] + Phosphatidylglycerol (dihexadecanoyl, n-C16:0) [cytoplasm] → Phosphate [cytoplasm] + H+ [cytoplasm] + Phosphatidylglycerol (dihexadecanoyl, n-C16:0) [periplasm] + ADP [cytoplasm] | several | - | msbA | -
phosphatidylglycerol transport via ABC system (n-C16:1, periplasm) | Phosphatidylglycerol (dihexadec-9-enoyl, n-C16:1) [cytoplasm] + H2O [cytoplasm] + ATP [cytoplasm] → ADP [cytoplasm] + Phosphatidylglycerol (dihexadec-9-enoyl, n-C16:1) [periplasm] + Phosphate [cytoplasm] + H+ [cytoplasm] | several | - | msbA | -
phosphatidylglycerol transport via ABC system (n-C18:1, periplasm) | ATP [cytoplasm] + H2O [cytoplasm] + Phosphatidylglycerol (dioctadec-11-enoyl, n-C18:1) [cytoplasm] → Phosphatidylglycerol (dioctadec-11-enoyl, n-C18:1) [periplasm] + H+ [cytoplasm] + ADP [cytoplasm] + Phosphate [cytoplasm] | several | - | msbA | -
ACt2rpp_reverse | Acetate [cytoplasm] + H+ [cytoplasm] → H+ [periplasm] + Acetate [periplasm] | several | - | - | -
CO2tpp_reverse | CO2 [cytoplasm] → CO2 [periplasm] | several | - | none (spontaneous) | -
GLYCtpp_reverse | Glycerol [periplasm] → Glycerol [cytoplasm] | several | - | glpF (can also be spontaneous) | -
H2Otpp_reverse | H2O [cytoplasm] → H2O [periplasm] | several | - | aqpZ (can also be spontaneous) | -
MEOHtrpp_reverse | Methanol [cytoplasm] → Methanol [periplasm] | several | - | none (spontaneous) | -
L-serine via sodium symport (periplasm) | Sodium [periplasm] + L-Serine [periplasm] → Sodium [cytoplasm] + L-Serine [cytoplasm] | several | - | sstT | -
SERt2rpp_reverse | L-Serine [cytoplasm] + H+ [cytoplasm] → L-Serine [periplasm] + H+ [periplasm] | several | - | sdaC or tdcC | -

Genes: ddpA, ddpB, ddpC, ddpD, ddpF, dppA, dppB, dppC, dppD, dppF, btuC, btuD, btuF, cycA, crr, malX, ptsH, ptsI, ptsG, manX, manY, manZ, msbA, sstT, glpF, aqpZ, sdaC, tdcC

Subsystem: Transport, Inner Membrane